Path2Models BMID000000141757: Selenocompound metabolism
Organism: Lactobacillus salivarius (strain UCC118)
7 reactions and 9 genes.
The model assigns no subsystems; reactions are grouped by the KEGG pathway of their KEGG reaction, so a group may be only a fragment of its pathway. Arrows are two-way because the pipeline did not curate directions.

reaction | equation | compartment | EC | gene rule | PMID
Hydrogen selenide:NADP+ oxidoreductase | 2 H(+) + 3 H2O + 3 NADP(+) + hydrogen selenide <=> 5 H(+) + selenous acid + 3 NADPH | intracellular | 1.8.1.2, 1.8.1.9 | LSL_0439 or LSL_1722 | -
Selenomethionine:tRNAMet ligase (AMP-forming) | diphosphate(3-) + AMP + Sem-tRNA(Met) <=> L-selenomethionine + ATP + tRNA(Met) | intracellular | 6.1.1.10 | LSL_0226 | -
5-methyltetrahydropteroyltri-L-glutamate:L-selenohomocysteine Se-methyltransferase | 5 H(+) + L-selenomethionine + tetrahydropteroyltri-L-glutamate(4-) <=> 5 H(+) + selenohomocysteine + 5-methyltetrahydropteroyltri-L-glutamate(4-) | intracellular | 2.1.1.13, 2.1.1.14 | LSL_0129 or MetaCyc_GJDJ_136_MONOMER | -
Selenocystathionine L-homocysteine-lyase (deaminating) | 2 H(+) + NH4(+) + pyruvate + selenohomocysteine <=> 2 H(+) + L-selenocystathionine + H2O | intracellular | 4.4.1.8 | LSL_0027 or LSL_1499 or MetaCyc_GJDJ_29_MONOMER | -
L-selenocysteine selenide-lyase (L-alanine-forming) | H(+) + L-alanine zwitterion + an oxidized electron acceptor + hydrogen selenide <=> AH2 + L-selenocysteine zwitterion | intracellular | 4.4.1.16 | LSL_1879 | -
Se-methyl-L-selenocysteine methaneselenol-lyase (deaminating; pyruvate-forming) | H2O + Se-methyl-L-selenocysteine zwitterion <=> NH4(+) + pyruvate + methylselenol | intracellular | 4.4.1.16 | LSL_1879 | -
methaneselenol:NADP+ oxidoreductase | 2 H2O + 2 NADP(+) + methylselenol <=> 2 H(+) + Methylselenic acid + 2 NADPH | intracellular | 1.8.1.9 | LSL_0439 or LSL_1722 | -

Genes: LSL_0439, LSL_1722, LSL_0226, LSL_1879, LSL_0027, LSL_1499, MetaCyc_GJDJ_29_MONOMER, LSL_0129, MetaCyc_GJDJ_136_MONOMER